ascorbateglutathionecycle in an organism or community that the file does not name
Subsystem of Core_model_1_0_0_alpha (Toepfer-Lab/C3-C4_spectrum), a genome-scale metabolic model of an organism or community that the file does not name. It holds 5 reactions.

1. 1.8.5.1-RXN:Glutathione dehydrogenase (ascorbate)
   2 GSH + L-DEHYDRO-ASCORBATE -> OXIDIZED-GLUTATHIONE + L-Ascorbate  (mitochondrion)

2. 1.8.5.1-RXN:Glutathione dehydrogenase (ascorbate)
   L-DEHYDRO-ASCORBATE + 2 GSH -> OXIDIZED-GLUTATHIONE + L-Ascorbate  (plastid)

3. RXN-3521:NIL, EC 1.11.1.11
   2 L-Ascorbate + HYDROGEN-PEROXIDE -> 2 H2O + 2 monodehydroascorbate radical  (plastid)

4. RXN-3522:NIL, EC 1.6.5.4
   H+ + NADPH + 2 monodehydroascorbate radical -> NADP + 2 L-Ascorbate  (plastid)

5. RXN-3523:NIL
   2 monodehydroascorbate radical -> L-DEHYDRO-ASCORBATE + L-Ascorbate  (plastid)